657318.4 (emmamglass/Bacterial_Pathogens_GENRE_Database): Valine, leucine and isoleucine biosynthesis
Organism: Agathobacter rectalis DSM 17629
18 reactions and 14 genes.
The model file names no subsystems; reactions are grouped by the subsystem or pathway that their identifiers have in BiGG, VMH, KEGG or MetaCyc, so a group may be only a fragment of its pathway.
Identifiers like ere:EUBREC_1877 are KEGG genes, often of other species, which seem to stand in for this genome's matching genes.

- 2,3-Dihydroxy-3-methylvalerate -> 3MOP + H2O in the cytosol. Dihydroxy-Acid Dehydratase (EC 4.2.1.9), encoded by ere:EUBREC_1877.
- L-Isoleucine + H2O + NAD <-> 3MOP + NADH + NH3 + H+ in the cytosol. L-Isoleucine:NAD+ oxidoreductase(deaminating) (EC 1.4.1.9), encoded by fpal:HYN49_09730.
- D-Citramalate <-> H2O + Citraconate in the cytosol. (R)-2-Methylmalate Hydro-Lyase (EC 4.2.1.35), encoded by ert:EUR_16540 or ert:EUR_16530.
- Citraconate + H2O <-> D-erythro-3-Methylmalate in the cytosol. 2-methylmaleate hydratase, encoded by ert:EUR_16540 or ert:EUR_16530.
- NAD + D-erythro-3-Methylmalate -> NADH + CO2 + 2-Oxobutyrate in the cytosol. (2R,3S)-3-methylmalate:NAD+ oxidoreductase (EC 1.1.1.85), encoded by ert:EUR_14740.
- Pyruvate + H+ + 2-Oxobutyrate <-> CO2 + 2-Aceto-2-hydroxybutanoate in the cytosol. Acetolactate Synthase (EC 2.2.1.6), encoded by ert:EUR_22740 or ere:EUBREC_1876 or ere:EUBREC_1251 or ere:EUBREC_2001.
- 2-Aceto-2-hydroxybutanoate <-> (R)-3-Hydroxy-3-methyl-2-oxopentanoate in the cytosol. (S)-2-Aceto-2-hydroxybutanoate:NADP+ oxidoreductase (isomerizing) (EC 1.1.1.86, 5.4.99.3), encoded by ert:EUR_16580.
- NADP + 2,3-Dihydroxy-3-methylvalerate <-> NADPH + H+ + (R)-3-Hydroxy-3-methyl-2-oxopentanoate in the cytosol. (R)-2,3-Dihydroxy-3-methylpentanoate:NADP+ oxidoreductase (EC 1.1.1.86), encoded by ert:EUR_16580.
- 3-Isopropylmalate <-> H2O + 2-Isopropylmaleate in the cytosol. Isopropylmalate Isomerase (EC 4.2.1.33), encoded by ert:EUR_16540 or ert:EUR_16530.
- 2-Isopropylmalate <-> 2-Isopropylmaleate + H2O in the cytosol. Isopropylmalate Isomerase (EC 4.2.1.33), encoded by ert:EUR_16540 or ert:EUR_16530.
- 2 Pyruvate + H+ -> CO2 + (2S)-2-hydroxy-2-methyl-3-oxobutanoate in the cytosol. (S)-2-acetolactate pyruvate-lyase (carboxylating) (EC 2.2.1.6, 4.1.3.18), encoded by ert:EUR_22740 or ere:EUBREC_1876 or ere:EUBREC_1251 or ere:EUBREC_2001.
- NADPH + H+ + (2S)-2-hydroxy-2-methyl-3-oxobutanoate <-> NADP + (2R)-2,3-dihydroxy-3-methylbutanoate in the cytosol. (R)-2,3-Dihydroxy-3-methylbutanoate:NADP+ oxidoreductase (isomerizing) (EC 1.1.1.86), encoded by ert:EUR_16580.
- (2R)-2,3-dihydroxy-3-methylbutanoate -> H2O + 3-Methyl-2-oxobutanoate in the cytosol. (R)-2,3-Dihydroxy-3-methylbutanoate hydro-lyase (EC 4.2.1.9), encoded by ere:EUBREC_1877.
- Acetyl-CoA + 3-Methyl-2-oxobutanoate + H2O -> CoA + H+ + 2-Isopropylmalate in the cytosol. 2-Isopropylmalate Synthase (EC 2.3.3.13, 4.1.3.12), encoded by ert:EUR_27920 or rim:ROI_02210.
- Pyruvate + L-Valine <-> L-Alanine + 3-Methyl-2-oxobutanoate in the cytosol. Valine--Pyruvate Aminotransferase (EC 2.6.1.66), encoded by lrn:CMV25_06685 or ere:EUBREC_1366.
- (2S)-2-hydroxy-2-methyl-3-oxobutanoate <-> 2-Oxo-3-hydroxyisovalerate in the cytosol. (S)-2-Acetolactate methylmutase (EC 1.1.1.86, 5.4.99.3), encoded by ert:EUR_16580.
- NADP + 2,3-Dihydroxy-isovalerate <-> NADPH + H+ + 2-Oxo-3-hydroxyisovalerate in the cytosol. (R)-2,3-Dihydroxy-3-methylbutanoate:NADP+ oxidoreductase (EC 1.1.1.86), encoded by ert:EUR_16580.
- NAD + 3-Isopropylmalate <-> 2-isopropyl-3-oxosuccinate + NADH + H+ in the cytosol. (2R,3S)-3-isopropylmalate:NAD+ oxidoreductase (EC 1.1.1.85), encoded by ert:EUR_14740.

Genes: ert:EUR_27920, rim:ROI_02210, ere:EUBREC_1877, ert:EUR_16540, ert:EUR_16530, ert:EUR_22740, ere:EUBREC_1876, ere:EUBREC_1251, ere:EUBREC_2001, lrn:CMV25_06685, ere:EUBREC_1366, ert:EUR_14740, fpal:HYN49_09730, ert:EUR_16580